AGORA 1.03 Campylobacter curvus 525.92: NAD metabolism
Organism: Campylobacter curvus 525.92
11 reactions and 7 genes.

- ATP + NAD+ -> ADP + H+ + NADP+ in the cytosol. NAD Kinase (EC 2.7.1.23), encoded by 360105.10.peg.641.
- dTTP + NAD+ -> dTDP + H+ + NADP+ in the cytosol. NAD kinase (dTTP) (EC 2.7.1.23), encoded by 360105.10.peg.641.
- 2 H+ + 5-Phospho-alpha-D-ribose 1-diphosphate + quinolinate(2-) -> CO2 + Nicotinate D-ribonucleotide + Diphosphate in the cytosol. Nicotinate-Nucleotide Diphosphorylase (Carboxylating) (EC 2.4.2.19), encoded by 360105.10.peg.843.
- ATP + H+ + Nicotinate D-ribonucleotide -> Deamino-NAD+ + Diphosphate in the cytosol. Nicotinate-Nucleotide Adenylyltransferase (EC 2.7.7.1, 2.7.7.18), encoded by 360105.10.peg.397.
- ATP + Deamino-NAD+ + Ammonium -> AMP + H+ + NAD+ + Diphosphate in the cytosol. NAD synthase (nh3) (EC 6.3.1.5, 6.3.5.1), encoded by 360105.10.peg.805.
- ATP + Deamino-NAD+ + L-glutamine + H2O -> AMP + L-glutamate(1-) + H+ + NAD+ + Diphosphate in the cytosol. NAD Synthase (Glutamine-Hydrolysing) (EC 6.3.5.1), no gene assigned.
- 5,6-Dimethylbenzimidazole + Nicotinate D-ribonucleotide -> N1-(5-Phospho-alpha-D-ribosyl)-5,6-dimethylbenzimidazole + H+ + Nicotinate in the cytosol. Nicotinate-nucleotide dimethylbenzimidazole phosphoribosyltransferase (EC 2.4.2.21), no gene assigned.
- H+ + Nicotinate + 5-Phospho-alpha-D-ribose 1-diphosphate -> Nicotinate D-ribonucleotide + Diphosphate in the cytosol. NAPRTase (EC 2.4.2.11), encoded by 360105.10.peg.1826.
- H+ + Nicotinate + alpha-D-Ribose 1-phosphate <-> Nicotinate D-ribonucleoside + phosphate in the cytosol. nucleotide phosphatase (EC 2.4.2.1), encoded by 360105.10.peg.1180.
- phosphate + N-Ribosylnicotinamide <-> H+ + Nicotinamide + alpha-D-Ribose 1-phosphate in the cytosol. Purine-Nucleoside Phosphorylase (EC 2.4.2, 2.4.2.1), encoded by 360105.10.peg.1180.
- H2O + Nicotinamide -> Nicotinate + Ammonium in the cytosol. nicotinamidase (EC 3.5.1.19), encoded by 360105.10.peg.604.

Genes: 360105.10.peg.641, 360105.10.peg.805, 360105.10.peg.1826, 360105.10.peg.604, 360105.10.peg.397, 360105.10.peg.843, 360105.10.peg.1180